v4.1.2 (Halion1/dFBA-Y.lipo): Oxidative phosphorylation
Organism: Yarrowia lipolytica
16 reactions and 64 genes.

1. ATP synthase (y000226), EC 3.6.3.14
   ADP [mitochondrion] + 3 H+ [cytoplasm] + phosphate [mitochondrion] -> ATP [mitochondrion] + 2 H+ [mitochondrion] + H2O [mitochondrion]
   Genes: NP_075432 and NP_075433 and NP_075437 and YALI0F03179g and YALI0F02893g and YALI0D22022g and YALI0D12584g and YALI0D11814g and YALI0B06831g and YALI0F04774g and YALI0B03982g and YALI0D17490g and YALI0F20306g and YALI0E32164g
   Evidence: PMID 6223276, 10576729
   Note: Reaction included due to orthology and bidirectional BLAST with S. cerevisiae gene, added by getModelFromHomology, manual curated grRules

2. ATPase, cytosolic (y000227), EC 3.6.1.5, 3.6.3.6
   ATP [cytoplasm] + H2O [cytoplasm] -> ADP [cytoplasm] + H+ [extracellular] + phosphate [cytoplasm]
   Genes: YALI0B22066g
   Evidence: PMID 10409709
   Note: Reaction included due to orthology and bidirectional BLAST with S. cerevisiae gene, added by getModelFromHomology, manual curated grRules

3. Heme O synthase (y000531), EC 2.5.1.-
   farnesyl diphosphate + ferroheme b + H2O -> diphosphate + heme o  (mitochondrion)
   Genes: YALI0F23727g
   Evidence: PMID 11788607
   Note: Reaction included due to orthology and bidirectional BLAST with S. cerevisiae gene, added by getModelFromHomology

4. inorganic diphosphatase (y000568), EC 3.6.1.1
   diphosphate + H2O -> H+ + 2 phosphate  (cytoplasm)
   Genes: YALI0C11803g or YALI0F13541g
   Evidence: PMID 8224193

5. inorganic diphosphatase (y000569), EC 3.6.1.1
   diphosphate + H2O -> H+ + 2 phosphate  (mitochondrion)
   Genes: YALI0C11803g or YALI0F13541g
   Evidence: PMID 1648084
   Note: Reaction included due to bidirectional BLAST with S. cerevisiae gene, added by getModelFromHomology

6. succinate dehydrogenase (ubiquinone-6) (y001021), EC 1.3.5.1
   succinate + ubiquinone-6 <-> fumarate + ubiquinol-6  (mitochondrion)
   Genes: YALI0A14784g and YALI0D11374g and YALI0E29667g and YALI0D23397g
   Evidence: PMID 9929002
   Note: Reaction included due to orthology and bidirectional BLAST with S. cerevisiae gene, added by getModelFromHomology, manual curated grRules

7. V-ATPase, Golgi (y001085), EC 3.1.-.-, 3.6.3.14
   ATP [cytoplasm] + H+ [cytoplasm] + H2O [cytoplasm] -> ADP [cytoplasm] + 2 H+ [Golgi] + phosphate [cytoplasm]
   Genes: YALI0E27346g and YALI0A09900g and YALI0F24475g and YALI0D00583g and YALI0E16192g and YALI0F09405g and YALI0E11355g and YALI0A11143g and YALI0F16181g and YALI0E09933g and YALI0F15631g and YALI0E31471g and YALI0E08617g
   Evidence: PMID 11278748, 11836511

8. V-ATPase, vacuole (y001086), EC 3.1.-.-, 3.6.3.14
   ATP [cytoplasm] + H+ [cytoplasm] + H2O [cytoplasm] -> ADP [cytoplasm] + 2 H+ [vacuole] + phosphate [cytoplasm]
   Genes: YALI0E27346g and YALI0A09900g and YALI0F24475g and YALI0D00583g and YALI0E16192g and YALI0F09405g and YALI0E11355g and YALI0A11143g and YALI0F16181g and YALI0E09933g and YALI0F15631g and YALI0E31471g and YALI0E08617g
   Evidence: PMID 11278748, 11836511

9. NADH dehydrogenase (complex I) (y300029), EC 1.6.5.3
   5 H+ [mitochondrion] + NADH [mitochondrion] + ubiquinone-6 [mitochondrion] -> 4 H+ [cytoplasm] + NAD [mitochondrion] + ubiquinol-6 [mitochondrion]
   Note: Manual curation from iYali4

10. acetyl-CoA ACP transacylase (y000099)
   acetyl-CoA + ACP1 <-> acetyl-ACP + CoA  (mitochondrion)
   Genes: (YALI0F30679g and YALI0A19096g and YALI0C19624g and YALI0D14850g) or (YALI0D24629g and YALI0F29975g and YALI0E18590g)
   Evidence: PMID 15387819
   Note: Reaction curated in iYali4.0

11. B-ketoacyl-ACP synthase (acetoacetyl-ACP) (y002142), EC 2.3.1.41
   acetyl-ACP + carboxyacetyl-ACP + H+ -> CO2 + ACP1 + acetoacetyl-ACP  (mitochondrion)
   Genes: (YALI0F30679g and YALI0D14850g) or (YALI0F30679g and YALI0D24629g)
   Evidence: PMID 8412701
   Note: Reaction included due to orthology and bidirectional BLAST with S. cerevisiae gene, added by getModelFromHomology, manual curated grRules

12. malonyl-CoA-ACP transacylase (y000721), EC 2.3.1.39
   ACP1 + malonyl-CoA <-> carboxyacetyl-ACP + CoA  (mitochondrion)
   Genes: (YALI0F30679g and YALI0A19096g and YALI0C19624g and YALI0D14850g) or (YALI0D24629g and YALI0F29975g and YALI0E18590g)
   Evidence: PMID 15387819
   Note: Reaction curated in iYali4.0

13. B-ketoacyl-ACP synthase (3-oxo-hexanoyl-ACP) (y002143), EC 2.3.1.41
   carboxyacetyl-ACP + H+ + butanoyl-ACP -> CO2 + ACP1 + 3-oxo-hexanoyl-ACP  (mitochondrion)
   Genes: (YALI0F30679g and YALI0D14850g) or (YALI0F30679g and YALI0D24629g)
   Evidence: PMID 8412701
   Note: Reaction included due to orthology and bidirectional BLAST with S. cerevisiae gene, added by getModelFromHomology, manual curated grRules

14. B-ketoacyl-ACP synthase (3-oxo-octanoyl-ACP) (y002144), EC 2.3.1.41
   carboxyacetyl-ACP + H+ + hexanoyl-ACP -> CO2 + ACP1 + 3-oxo-octanoyl-ACP  (mitochondrion)
   Genes: (YALI0F30679g and YALI0D14850g) or (YALI0F30679g and YALI0D24629g)
   Evidence: PMID 8412701
   Note: Reaction included due to orthology and bidirectional BLAST with S. cerevisiae gene, added by getModelFromHomology, manual curated grRules

15. ferrocytochrome-c:oxygen oxidoreductase (y000438), EC 1.9.3.1
   ferrocytochrome c [mitochondrion] + 1.266 H+ [mitochondrion] + 0.25 oxygen [mitochondrion] -> ferricytochrome c [mitochondrion] + 0.633 H+ [cytoplasm] + 0.5 H2O [mitochondrion]
   Genes: YALI0D18568g and NP_075438 and NP_075434 and YALI0F04114g and YALI0E19723g and YALI0F03201g and YALI0E10144g and YALI0E16709g and YALI0F04103g and YALI0E12628g and YALI0D09273g and YALI0F03567g
   Evidence: PMID 21964735
   Note: Reaction included due to orthology and bidirectional BLAST with S. cerevisiae gene, added by getModelFromHomology, manual curated grRules

16. ubiquinol:ferricytochrome c reductase (y000439), EC 1.10.2.2
   2 ferricytochrome c [mitochondrion] + 1.266 H+ [mitochondrion] + ubiquinol-6 [mitochondrion] -> 2 ferrocytochrome c [mitochondrion] + 2.532 H+ [cytoplasm] + ubiquinone-6 [mitochondrion]
   Genes: NP_075443 and YALI0A14806g and YALI0E34037g and YALI0A02915g and YALI0F24673g and YALI0B01540g and YALI0C12210g and YALI0F01771g and YALI0A17468g and YALI0F08613g and YALI0D09273g
   Note: Reaction included due to orthology and bidirectional BLAST with S. cerevisiae gene, added by getModelFromHomology, manual curated grRules